A KEGG organism pathway
Organism: Lactobacillus helveticus H10 (Prokaryotes > Bacteria > Bacilli > Lactobacillus)
Genes are placed on KEGG's reference pathway by orthology. The organism may not use every step.

## Genes
- LBHH_0618: Beta-galactosidase small subunit [K01190; EC 3.2.1.23]
- LBHH_0619: Beta-galactosidase large subunit [K01190; EC 3.2.1.23]

Name of this pathway: Other glycan degradation - Lactobacillus helveticus H10
KEGG pathway lhl00511
Class: Metabolism > Glycan biosynthesis and metabolism
